Alanine and Aspartate Metabolism in an organism or community that the file does not name
Subsystem of CNA_stoichiometric_model (klamt-lab/straindesign), a genome-scale metabolic model of an organism or community that the file does not name. It holds 3 reactions and 4 genes.
The model file names no subsystems; reactions are grouped by the subsystem or pathway that their identifiers have in BiGG, VMH, KEGG or MetaCyc, so a group may be only a fragment of its pathway.

- L-Alanine <-> D-Alanine in the cytosol. Alanine racemase (EC 5.1.1.1), encoded by alr or dadX.
- L-Aspartate + ATP + Ammonium -> AMP + L-Asparagine + H+ + Diphosphate in the cytosol. Asparagine synthetase (EC 6.3.1.1, 6.3.5.4), encoded by asnA.
- 2-Oxoglutarate + L-Aspartate <-> L-Glutamate + Oxaloacetate in the cytosol. Aspartate transaminase (EC 2.6.1.1), encoded by aspC.

Genes: alr, dadX, asnA, aspC